Cardiolipin Biosynthesis CL(a-13:0/14:0/i-14:0/a-17:0) (SMP0675483)

Organism: Rattus norvegicus
Category: Metabolite Pathway / Metabolic
Propagated by homology from SMP0230756

Summary
Cardiolipin (CL) is an important component of the inner mitochondrial membrane where it constitutes about 20% of the total lipid composition. It is essential for the optimal function of numerous enzymes that are involved in mitochondrial energy metabolism (Wikipedia). Cardiolipin biosynthesis occurs mainly in the mitochondria, but there also exists an alternative synthesis route for CDP-diacylglycerol that takes place in the endoplasmic reticulum. This second route may supplement this pathway. All membrane-localized enzymes are coloured dark green in the image. First, dihydroxyacetone phosphate (or glycerone phosphate) from glycolysis is used by the cytosolic enzyme glycerol-3-phosphate dehydrogenase [NAD(+)] to synthesize sn-glycerol 3-phosphate. Second, the mitochondrial outer membrane enzyme glycerol-3-phosphate acyltransferase esterifies an acyl-group to the sn-1 position of sn-glycerol 3-phosphate to form 1-acyl-sn-glycerol 3-phosphate (lysophosphatidic acid or LPA). Third, the enzyme 1-acyl-sn-glycerol-3-phosphate acyltransferase converts LPA into phosphatidic acid (PA or 1,2-diacyl-sn-glycerol 3-phosphate) by esterifying an acyl-group to the sn-2 position of the glycerol backbone. PA is then transferred to the inner mitochondrial membrane to continue cardiolipin synthesis. Fourth, magnesium-dependent phosphatidate cytidylyltransferase catalyzes the conversion of PA into CDP-diacylglycerol. Fifth, CDP-diacylglycerol--glycerol-3-phosphate 3-phosphatidyltransferase synthesizes phosphatidylglycerophosphate (PGP). Sixth, phosphatidylglycerophosphatase and protein-tyrosine phosphatase dephosphorylates PGP to form phosphatidylglycerol (PG). Last, cardiolipin synthase catalyzes the synthesis of cardiolipin by transferring a phosphatidyl group from a second CDP-diacylglycerol to PG. It requires a divalent metal cation cofactor.

References
PMID 15057822, PMID 22673903, PMID 15489334, PMID 15632090